A KEGG organism pathway
Organism: Vibrio cholerae O27 10432-62 (Prokaryotes > Bacteria > other Gammaproteobacteria > Vibrio)
Genes are placed on KEGG's reference pathway by orthology. The organism may not use every step.

[Reactions]
  L-Arginine <=> D-Arginine (R00567, EC 5.1.1.10). Catalysed by amino-acid racemase: alr (VAB027_1988).
  L-Alanine <=> D-Alanine (R00401, EC 5.1.1.1). Catalysed by alanine racemase: alr (VAB027_3461).
  D-Alanine => D-Alanyl-D-alanine. ATP + 2 D-Alanine <=> ADP + Orthophosphate + D-Alanyl-D-alanine (R01150, EC 6.3.2.4). Catalysed by D-alanine-D-alanine ligase: VAB027_590.
  L-Glutamine <=> D-Glutamine (R00579, EC 5.1.1.10). Catalysed by amino-acid racemase: alr.
  D-Glutamine => D-Glutamate. D-Glutamine + H2O <=> D-Glutamate + Ammonia (R01579, EC 3.5.1.2). Catalysed by glutaminase: glsA (VAB027_3369).
  D-Glutamate => UDP-N-acetylmuramoyl-L-alanyl-D-glutamate. ATP + UDP-N-acetylmuramoyl-L-alanine + D-Glutamate <=> ADP + Orthophosphate + UDP-N-acetylmuramoyl-L-alanyl-D-glutamate (R02783, EC 6.3.2.9). Catalysed by UDP-N-acetylmuramoylalanine--D-glutamate ligase: murD (VAB027_3030).
  L-Glutamate <=> D-Glutamate (R00260, EC 5.1.1.3). Catalysed by glutamate racemase: murI (VAB027_137).
  L-Serine <=> D-Serine (R00589, EC 5.1.1.10). Catalysed by amino-acid racemase: alr.
  D-Serine <=> Pyruvate. D-Serine <=> Pyruvate + Ammonia (R00221, EC 4.3.1.18). Catalysed by D-serine dehydratase: dsdA (VAB027_314).
  L-Ornithine <=> D-Ornithine (R00672, EC 5.1.1.10). Catalysed by amino-acid racemase: alr.
  D-Phenylalanine => Phenylpyruvate. D-Phenylalanine + H2O + Quinone <=> Phenylpyruvate + Ammonia + Hydroquinone (R01374, EC 1.4.5.1). Catalysed by D-amino-acid dehydrogenase: VAB027_1438.
  L-Cysteine <=> D-Cysteine (R00903, EC 5.1.1.10). Catalysed by amino-acid racemase: alr.
  LL-2,6-Diaminoheptanedioate <=> meso-2,6-Diaminoheptanedioate (R02735, EC 5.1.1.7). Catalysed by diaminopimelate epimerase: dapF (VAB027_108).
  meso-2,6-Diaminoheptanedioate => L-Lysine. meso-2,6-Diaminoheptanedioate <=> L-Lysine + CO2 (R00451, EC 4.1.1.20). Catalysed by diaminopimelate decarboxylase: lysA (VAB027_107).
  L-Lysine <=> D-Lysine (R00460, EC 5.1.1.10). Catalysed by amino-acid racemase: alr.

The pathway described above: D-Amino acid metabolism - Vibrio cholerae O27 10432-62
KEGG pathway vcz00470
Class: Metabolism > Metabolism of other amino acids
